Pathway: 2-Oxocarboxylic acid metabolism - Dinoroseobacter shibae
KEGG pathway dsh01210
Organism: Dinoroseobacter shibae (Prokaryotes > Bacteria > Alphaproteobacteria > Dinoroseobacter)
Projected from a reference pathway through KEGG orthologs, so not all of it need apply to this organism.
Class: Pathway map

2-Oxocarboxylic acids, also called 2-oxo acids and alpha-keto acids, are the most elementary set of metabolites that includes pyruvate (2-oxopropanoate), 2-oxobutanoate, oxaloacetate (2-oxosuccinate) and 2-oxoglutarate. This diagram illustrates the architecture of chain extension and modification reaction modules for 2-oxocarboxylic acids. The chain extension module RM001 is a tricarboxylic pathway where acetyl-CoA derived carbon is used to extend the chain length by one. The chain modification modules RM002 (including RM032) and RM033, together with a reductive amination step (RC00006 or RC00036), generate basic and branched-chain amino acids, respectively. The modification module RM030 is used in the biosynthesis of glucosinolates, a class of plant secondary metabolites, for conversion to oxime followed by addition of thio-glucose moiety. Furthermore, the chain extension from 2-oxoadipate to 2-oxosuberate is followed by coenzyme B biosynthesis in methonogenic archaea.

## Valine/isoleucine biosynthesis, pyruvate => valine / 2-oxobutanoate => isoleucine (module M00019, complete in this genome)
1. Pyruvate => (S)-2-Acetolactate. (S)-2-Acetolactate + CO2 <=> 2 Pyruvate (R00226, EC 2.2.1.6). Catalysed by acetolactate synthase I/II/III large subunit: ilvI (Dshi_1779), ilvB (Dshi_3840); acetolactate synthase I/III small subunit: ilvH (Dshi_1781).
2. (S)-2-Acetolactate <=> 3-Hydroxy-3-methyl-2-oxobutanoic acid (R05071, EC 1.1.1.86). Catalysed by ketol-acid reductoisomerase: ilvC (Dshi_2396).
3. 3-Hydroxy-3-methyl-2-oxobutanoic acid => (R)-2,3-Dihydroxy-3-methylbutanoate. (R)-2,3-Dihydroxy-3-methylbutanoate + NADP+ <=> 3-Hydroxy-3-methyl-2-oxobutanoic acid + NADPH + H+ (R04440, EC 1.1.1.86). Catalysed by ketol-acid reductoisomerase: ilvC.
- Alternative to steps 2-3: (S)-2-Acetolactate => (R)-2,3-Dihydroxy-3-methylbutanoate. (R)-2,3-Dihydroxy-3-methylbutanoate + NADP+ <=> (S)-2-Acetolactate + NADPH + H+ (R04439, EC 1.1.1.86). Catalysed by ketol-acid reductoisomerase: ilvC.
4. (R)-2,3-Dihydroxy-3-methylbutanoate => 3-Methyl-2-oxobutanoic acid. (R)-2,3-Dihydroxy-3-methylbutanoate <=> 3-Methyl-2-oxobutanoic acid + H2O (R04441, EC 4.2.1.9). Catalysed by dihydroxy-acid dehydratase: ilvD1 (Dshi_0129).
5. 3-Methyl-2-oxobutanoic acid <=> L-Valine. L-Valine + 2-Oxoglutarate <=> 3-Methyl-2-oxobutanoic acid + L-Glutamate (R01214, EC 2.6.1.42). Catalysed by branched-chain amino acid aminotransferase: Dshi_2837, ilvE (Dshi_3301), Dshi_4206.
6. New starting compound: 2-Oxobutanoate => (S)-2-Aceto-2-hydroxybutanoate. Pyruvate + 2-Oxobutanoate <=> (S)-2-Aceto-2-hydroxybutanoate + CO2 (R08648, EC 2.2.1.6). Catalysed by acetolactate synthase I/II/III large subunit: ilvI, ilvB; acetolactate synthase I/III small subunit: ilvH.
7. (S)-2-Aceto-2-hydroxybutanoate <=> (R)-3-Hydroxy-3-methyl-2-oxopentanoate (R05069, EC 1.1.1.86). Catalysed by ketol-acid reductoisomerase: ilvC.
8. (R)-3-Hydroxy-3-methyl-2-oxopentanoate => (R)-2,3-Dihydroxy-3-methylpentanoate. (R)-2,3-Dihydroxy-3-methylpentanoate + NADP+ <=> (R)-3-Hydroxy-3-methyl-2-oxopentanoate + NADPH + H+ (R05068, EC 1.1.1.86). Catalysed by ketol-acid reductoisomerase: ilvC.
9. (R)-2,3-Dihydroxy-3-methylpentanoate => (S)-3-Methyl-2-oxopentanoic acid. (R)-2,3-Dihydroxy-3-methylpentanoate <=> (S)-3-Methyl-2-oxopentanoic acid + H2O (R05070, EC 4.2.1.9). Catalysed by dihydroxy-acid dehydratase: ilvD1.
10. (S)-3-Methyl-2-oxopentanoic acid <=> L-Isoleucine. L-Isoleucine + 2-Oxoglutarate <=> (S)-3-Methyl-2-oxopentanoic acid + L-Glutamate (R02199, EC 2.6.1.42). Catalysed by branched-chain amino acid aminotransferase: Dshi_2837, ilvE, Dshi_4206.

## Citrate cycle, first carbon oxidation, oxaloacetate => 2-oxoglutarate (module M00010, complete in this genome)
1. Oxaloacetate + Acetyl-CoA => Citrate. Citrate + CoA <=> Acetyl-CoA + H2O + Oxaloacetate (R00351, EC 2.3.3.1). Catalysed by citrate synthase: gltA2 (Dshi_1806).
2. Citrate => Isocitrate. Citrate <=> cis-Aconitate + H2O (R01325, EC 4.2.1.3). Catalysed by aconitate hydratase: acnA (Dshi_1851); aconitate hydratase 2 / 2-methylisocitrate dehydratase: acnB (Dshi_2060). Then: Isocitrate <=> cis-Aconitate + H2O (R01900, EC 4.2.1.3). Catalysed by aconitate hydratase: acnA; aconitate hydratase 2 / 2-methylisocitrate dehydratase: acnB. Alternatively: Citrate <=> Isocitrate (R01324, EC 4.2.1.3). Catalysed by aconitate hydratase: acnA; aconitate hydratase 2 / 2-methylisocitrate dehydratase: acnB.
3. Isocitrate => 2-Oxoglutarate. Isocitrate + NADP+ <=> Oxalosuccinate + NADPH + H+ (R01899, EC 1.1.1.42). Catalysed by isocitrate dehydrogenase: icd (Dshi_1986). Then: Oxalosuccinate <=> 2-Oxoglutarate + CO2 (R00268, EC 1.1.1.42). Catalysed by isocitrate dehydrogenase: icd. Alternatively: Isocitrate + NADP+ <=> 2-Oxoglutarate + CO2 + NADPH + H+ (R00267, EC 1.1.1.42). Catalysed by isocitrate dehydrogenase: icd.

## Ornithine biosynthesis, glutamate => ornithine (module M00028, complete in this genome)
1. L-Glutamate => N-Acetyl-L-glutamate. Acetyl-CoA + L-Glutamate <=> CoA + N-Acetyl-L-glutamate (R00259, EC 2.3.1.1). Catalysed by glutamate N-acetyltransferase / amino-acid N-acetyltransferase: argJ (Dshi_3565).
2. N-Acetyl-L-glutamate => N-Acetyl-L-glutamate 5-phosphate. ATP + N-Acetyl-L-glutamate <=> ADP + N-Acetyl-L-glutamate 5-phosphate (R02649, EC 2.7.2.8). Catalysed by acetylglutamate kinase: argB (Dshi_0324).
3. N-Acetyl-L-glutamate 5-phosphate => N-Acetyl-L-glutamate 5-semialdehyde. N-Acetyl-L-glutamate 5-semialdehyde + Orthophosphate + NADP+ <=> N-Acetyl-L-glutamate 5-phosphate + NADPH + H+ (R03443, EC 1.2.1.38). Catalysed by N-acetyl-gamma-glutamyl-phosphate reductase: argC (Dshi_1759).
4. N-Acetyl-L-glutamate 5-semialdehyde => N-Acetylornithine. N-Acetylornithine + 2-Oxoglutarate <=> N-Acetyl-L-glutamate 5-semialdehyde + L-Glutamate (R02283, EC 2.6.1.11). Catalysed by acetylornithine/N-succinyldiaminopimelate aminotransferase: argD (Dshi_0798).
5. N-Acetylornithine => L-Ornithine. N-Acetylornithine + L-Glutamate <=> L-Ornithine + N-Acetyl-L-glutamate (R02282, EC 2.3.1.35). Catalysed by glutamate N-acetyltransferase / amino-acid N-acetyltransferase: argJ.

## Leucine biosynthesis, 2-oxoisovalerate => 2-oxoisocaproate (module M00432, complete in this genome)
1. 3-Methyl-2-oxobutanoic acid + Acetyl-CoA => alpha-Isopropylmalate. alpha-Isopropylmalate + CoA <=> Acetyl-CoA + 3-Methyl-2-oxobutanoic acid + H2O (R01213, EC 2.3.3.13). Catalysed by 2-isopropylmalate synthase: leuA (Dshi_0596), Dshi_1696.
2. alpha-Isopropylmalate => (2R,3S)-3-Isopropylmalate. alpha-Isopropylmalate <=> 2-Isopropylmaleate + H2O (R03968, EC 4.2.1.33). Catalysed by 3-isopropylmalate/(R)-2-methylmalate dehydratase large subunit: ipmi1 (Dshi_0085), leuC (Dshi_0695); 3-isopropylmalate/(R)-2-methylmalate dehydratase small subunit: ipmi2 (Dshi_0083), leuD (Dshi_0696). Then: (2R,3S)-3-Isopropylmalate <=> 2-Isopropylmaleate + H2O (R04001, EC 4.2.1.33). Catalysed by 3-isopropylmalate/(R)-2-methylmalate dehydratase large subunit: ipmi1, leuC; 3-isopropylmalate/(R)-2-methylmalate dehydratase small subunit: ipmi2, leuD.
3. (2R,3S)-3-Isopropylmalate => 4-Methyl-2-oxopentanoate. (2R,3S)-3-Isopropylmalate + NAD+ <=> (2S)-2-Isopropyl-3-oxosuccinate + NADH + H+ (R04426, EC 1.1.1.85). Catalysed by 3-isopropylmalate dehydrogenase: imdh (Dshi_0081), leuB (Dshi_3393). Then: 4-Methyl-2-oxopentanoate + CO2 <=> (2S)-2-Isopropyl-3-oxosuccinate (R01652). Non-enzymatic.

## Isoleucine biosynthesis, pyruvate => 2-oxobutanoate (module M00535, partly present)
1. Pyruvate => (R)-2-Methylmalate. Reaction R07399. No gene is listed for this step.
2. (R)-2-Methylmalate => 2-Methylmaleate. (R)-2-Methylmalate <=> 2-Methylmaleate + H2O (R03896, EC 4.2.1.35). Catalysed by 3-isopropylmalate/(R)-2-methylmalate dehydratase large subunit: ipmi1, leuC; 3-isopropylmalate/(R)-2-methylmalate dehydratase small subunit: ipmi2, leuD.
3. 2-Methylmaleate => D-erythro-3-Methylmalate. 2-Methylmaleate + H2O <=> D-erythro-3-Methylmalate (R03898, EC 4.2.1.35). Catalysed by 3-isopropylmalate/(R)-2-methylmalate dehydratase large subunit: ipmi1, leuC; 3-isopropylmalate/(R)-2-methylmalate dehydratase small subunit: ipmi2, leuD.
4. D-erythro-3-Methylmalate => 2-Oxobutanoate. 2-Oxobutanoate + CO2 + NADH + H+ <=> D-erythro-3-Methylmalate + NAD+ (R00994, EC 1.1.1.85). Catalysed by 3-isopropylmalate dehydrogenase: imdh, leuB.

## Further reactions
- L-Aspartate => 4-Phospho-L-aspartate. ATP + L-Aspartate <=> ADP + 4-Phospho-L-aspartate (R00480, EC 2.7.2.4). Catalysed by aspartate kinase: lysC (Dshi_2061).
- 4-Phospho-L-aspartate => L-Aspartate 4-semialdehyde. L-Aspartate 4-semialdehyde + Orthophosphate + NADP+ <=> 4-Phospho-L-aspartate + NADPH + H+ (R02291, EC 1.2.1.11). Catalysed by aspartate-semialdehyde dehydrogenase: asd (Dshi_3240).
- Links 2-Oxoglutarate + L-Phenylalanine and L-Glutamate + Phenylpyruvate. L-Phenylalanine + 2-Oxoglutarate <=> Phenylpyruvate + L-Glutamate (R00694, EC 2.6.1.1). Catalysed by aspartate aminotransferase: aspC (Dshi_0762).
- Links 2-Oxoglutarate + L-Tyrosine and L-Glutamate + 3-(4-Hydroxyphenyl)pyruvate. L-Tyrosine + 2-Oxoglutarate <=> 3-(4-Hydroxyphenyl)pyruvate + L-Glutamate (R00734, EC 2.6.1.1). Catalysed by aspartate aminotransferase: aspC.
- 2-Oxoglutarate => Succinyl-CoA. 2-Oxoglutarate + CoA + NAD+ <=> Succinyl-CoA + CO2 + NADH + H+ (R08549, EC 1.2.1.105). Catalysed by 2-oxoglutarate dehydrogenase E1 component: sucA (Dshi_2883); dihydrolipoyl dehydrogenase: lpdV (Dshi_1811), lpdA (Dshi_1966), lpd (Dshi_2886); 2-oxoglutarate dehydrogenase E2 component (dihydrolipoamide succinyltransferase): sucB (Dshi_2884).
- 2-Oxoadipate => Glutaryl-CoA. 2-Oxoadipate + CoA + NAD+ <=> Glutaryl-CoA + CO2 + NADH + H+ (R01933, EC 1.2.1.-). Catalysed by dihydrolipoyl dehydrogenase: lpdV, lpdA, lpd; 2-oxoglutarate dehydrogenase E2 component (dihydrolipoamide succinyltransferase): sucB.
- Pyruvate => Acetyl-CoA. Pyruvate + CoA + NAD+ <=> Acetyl-CoA + CO2 + NADH + H+ (R00209, EC 1.2.1.104). Catalysed by pyruvate dehydrogenase E1 component subunit alpha: pdhA1 (Dshi_2158); pyruvate dehydrogenase E1 component subunit beta: pdhB2 (Dshi_2159); pyruvate dehydrogenase E1 component: aceE (Dshi_1968); dihydrolipoyl dehydrogenase: lpdV, lpdA, lpd; pyruvate dehydrogenase E2 component (dihydrolipoyllysine-residue acetyltransferase): aceF (Dshi_1967), pdhC1 (Dshi_2160).
- 3-Methyl-2-oxobutanoic acid => 2-Methylpropanoyl-CoA. 3-Methyl-2-oxobutanoic acid + CoA + NAD+ <=> 2-Methylpropanoyl-CoA + CO2 + NADH + H+ (R01210, EC 1.2.1.25). Catalysed by dihydrolipoyl dehydrogenase: lpdV, lpdA, lpd; 2-oxoisovalerate dehydrogenase E1 component: Dshi_2566.
- 2-Oxobutanoate <=> (S)-2-Aminobutanoate. (S)-2-Aminobutanoate + 2-Oxoglutarate <=> 2-Oxobutanoate + L-Glutamate (R10991, EC 2.6.1.42). Catalysed by branched-chain amino acid aminotransferase: Dshi_2837, ilvE, Dshi_4206.
- (S)-3-Methyl-2-oxopentanoic acid => (S)-2-Methylbutanoyl-CoA. (S)-3-Methyl-2-oxopentanoic acid + CoA + NAD+ <=> (S)-2-Methylbutanoyl-CoA + CO2 + NADH + H+ (R03171, EC 1.2.1.25). Catalysed by dihydrolipoyl dehydrogenase: lpdV, lpdA, lpd; 2-oxoisovalerate dehydrogenase E1 component: Dshi_2566.
- Oxaloacetate <=> L-Aspartate. L-Aspartate + 2-Oxoglutarate <=> Oxaloacetate + L-Glutamate (R00355, EC 2.6.1.1). Catalysed by aspartate aminotransferase: aspC.
- alpha-Isopropylmalate => (2R,3S)-3-Isopropylmalate. (2R,3S)-3-Isopropylmalate <=> alpha-Isopropylmalate (R10170, EC 4.2.1.33). Catalysed by 3-isopropylmalate/(R)-2-methylmalate dehydratase large subunit: ipmi1, leuC; 3-isopropylmalate/(R)-2-methylmalate dehydratase small subunit: ipmi2, leuD.
- (2R,3S)-3-Isopropylmalate => 4-Methyl-2-oxopentanoate. (2R,3S)-3-Isopropylmalate + NAD+ <=> 4-Methyl-2-oxopentanoate + CO2 + NADH + H+ (R10052, EC 1.1.1.85). Catalysed by 3-isopropylmalate dehydrogenase: imdh, leuB.
- 4-Methyl-2-oxopentanoate <=> L-Leucine. L-Leucine + 2-Oxoglutarate <=> 4-Methyl-2-oxopentanoate + L-Glutamate (R01090, EC 2.6.1.42). Catalysed by branched-chain amino acid aminotransferase: Dshi_2837, ilvE, Dshi_4206.
- 4-Methyl-2-oxopentanoate => 3-Methylbutanoyl-CoA. 4-Methyl-2-oxopentanoate + CoA + NAD+ <=> 3-Methylbutanoyl-CoA + CO2 + NADH + H+ (R01651, EC 1.2.1.25). Catalysed by dihydrolipoyl dehydrogenase: lpdV, lpdA, lpd; 2-oxoisovalerate dehydrogenase E1 component: Dshi_2566.
- L-Alanine <=> Pyruvate. L-Alanine + Glyoxylate <=> Pyruvate + Glycine (R00369, EC 2.6.1.44). Catalysed by alanine-glyoxylate transaminase / serine-glyoxylate transaminase / serine-pyruvate transaminase: sgaA2 (Dshi_0887), Dshi_2090, Dshi_2489, sgaA1 (Dshi_3325).
- 2-(2'-Methylthio)ethylmalic acid <=> 3-(2'-Methylthio)ethylmalic acid (R08620, EC 4.2.1.170). Catalysed by 3-isopropylmalate/(R)-2-methylmalate dehydratase large subunit: ipmi1, leuC.
- Links 2-Oxo-5-methylthiopentanoic acid and Homomethionine. 2-Oxo-5-methylthiopentanoic acid + L-Amino acid <=> Homomethionine + 2-Oxo acid (R08622, EC 2.6.1.-). Catalysed by branched-chain amino acid aminotransferase: Dshi_2837, ilvE, Dshi_4206.
- 2-(3'-Methylthio)propylmalic acid <=> 3-(3'-Methylthio)propylmalic acid (R08624, EC 4.2.1.170). Catalysed by 3-isopropylmalate/(R)-2-methylmalate dehydratase large subunit: ipmi1, leuC.
- Links 2-Oxo-6-methylthiohexanoic acid and Dihomomethionine. 2-Oxo-6-methylthiohexanoic acid + L-Amino acid <=> Dihomomethionine + 2-Oxo acid (R08626, EC 2.6.1.-). Catalysed by branched-chain amino acid aminotransferase: Dshi_2837, ilvE, Dshi_4206.
- 2-(4'-Methylthio)butylmalic acid <=> 3-(4'-Methylthio)butylmalic acid (R08628, EC 4.2.1.170). Catalysed by 3-isopropylmalate/(R)-2-methylmalate dehydratase large subunit: ipmi1, leuC.
- 2-(5'-Methylthio)pentylmalic acid <=> 3-(5'-Methylthio)pentylmalic acid (R08634, EC 4.2.1.170). Catalysed by 3-isopropylmalate/(R)-2-methylmalate dehydratase large subunit: ipmi1, leuC.
- 2-(6'-Methylthio)hexylmalic acid <=> 3-(6'-Methylthio)hexylmalic acid (R08641, EC 4.2.1.170). Catalysed by 3-isopropylmalate/(R)-2-methylmalate dehydratase large subunit: ipmi1, leuC.
- 2-(7'-Methylthio)heptylmalic acid <=> 3-(7'-Methylthio)heptylmalic acid (R08645, EC 4.2.1.170). Catalysed by 3-isopropylmalate/(R)-2-methylmalate dehydratase large subunit: ipmi1, leuC.

## Modules complete in this genome
- Valine/isoleucine biosynthesis, pyruvate => valine / 2-oxobutanoate => isoleucine (M00019)
- Ornithine biosynthesis, glutamate => ornithine (M00028)
- Citrate cycle, first carbon oxidation, oxaloacetate => 2-oxoglutarate (M00010)
- Citrate cycle, second carbon oxidation, 2-oxoglutarate => oxaloacetate (M00011)
- Leucine biosynthesis, 2-oxoisovalerate => 2-oxoisocaproate (M00432)
- Pyruvate oxidation, pyruvate => acetyl-CoA (M00307)

## Related pathways
- Citrate cycle (TCA cycle); Arginine biosynthesis; Alanine, aspartate and glutamate metabolism; Glycine, serine and threonine metabolism; Cysteine and methionine metabolism; Valine, leucine and isoleucine biosynthesis; Lysine biosynthesis; Lysine degradation; Pyruvate metabolism; Propanoate metabolism; Methane metabolism
